S1SBMLmodel (Benjamin-Reyes-S/Constraint_Based_Models_statistics-comparison), a genome-scale metabolic model of Homo sapiens: subsystems with one or two reactions

1. OF ATP MitoCore Maximum ATP production (ATP hydrolysis)
   H2O + ATP => ADP + Orthophosphate + H + Biomass  (cytosol)
Subsystem: Objective Function - ATP

1. OF HEME MitoCore Maximum Heme production
   Heme => Biomass  (mitochondrion)
Subsystem: Objective Function - Heme

1. OF LIPID MitoCore Maximum lipid synthesis (Mito Inner Membrane)
   0.4 Phosphatidylcholine + 0.34 Phosphatidylethanolamine + 0.3 Phosphatidylserine + 0.18 Cardiolipin => Biomass  (mitochondrion)
Subsystem: Objective Function - Lipid synthesis

1. OF PROTEIN MitoCore Maxmium production of amino acids for protein synthesis
   0.19 L-Histidine + 0.43 L-Isoleucine + 0.82 L-Leucine + 0.89 L-Lysine + 0.23 L-Methionine + 0.39 L-Phenylalanine + 0.47 L-Threonine + 0.02 L-Tryptophan + 0.53 L-Valine + 0.54 L-Arginine + 0.53 L-Aspartate + 0.07 L-Cysteine + 0.58 L-Glutamate + 0.49 L-Glutamine + 0.81 Glycine + 0.62 L-Proline + 0.59 L-Serine + 0.24 L-Tyrosine + 0.42 L-Asparagine + 0.76 L-Alanine => Biomass  (mitochondrion)
Subsystem: Objective Function - Protein Synthesis

1. CI MitoCore NADH dehydrogenase, EC 1.6.5.3, 1.6.5.8, 1.6.5.9
   H [mitochondrion] + 3.996 Proton Motive Force [mitochondrion] + NADH [mitochondrion] + 0.999 Ubiquinone [mitochondrion] + 0.002 Oxygen [mitochondrion] <=> 3.996 Proton Motive Force [cytosol] + NAD [mitochondrion] + 0.999 Ubiquinol [mitochondrion] + 0.002 O2.- [mitochondrion]
   Genes: NDUFS7 and NDUFS8 and NDUFV2 and NDUFS3 and NDUFS2 and NDUFV1 and NDUFS1 and MT-ND1 and MT-ND2 and MT-ND3 and MT-ND4 and MT-ND4L and MT-ND5 and MT-ND6 and NDUFS6 and NDUFA12 and NDUFS4 and NDUFA9 and NDUFAB1 and NDUFA2 and NDUFB3 and NDUFA5 and NDUFA6 and NDUFA11 and NDUFB11 and NDUFS5 and NDUFB4 and NDUFA13 and NDUFB7 and NDUFA8 and NDUFB9 and NDUFB10 and NDUFB8 and NDUFC2 and NDUFB2 and NDUFA7 and NDUFA3 and COXFA4 and NDUFB5 and NDUFB1 and NDUFC1 and NDUFA10 and COXFA4L2 and NDUFV3 and NDUFB6
Subsystem: Electron transport chain CI

1. CII MitoCore succinate dehydrogenase, EC 1.3.5.1
   Ubiquinone + Succinate <=> Ubiquinol + Fumarate  (mitochondrion)
   Genes: SDHA and SDHB and SDHC
Subsystem: Electron transport chain CII

1. CIII MitoCore cytochrome c reductase, EC 1.10.2.2
   2 Proton Motive Force [mitochondrion] + 2 Ferricytochrome c [mitochondrion] + Ubiquinol [mitochondrion] <=> 4 Proton Motive Force [cytosol] + Ubiquinone [mitochondrion] + 2 Ferrocytochrome c [mitochondrion]
   Genes: (UQCRC1 and TTC19 and UQCR11 and UQCRC2 and UQCRB and UQCRFS1 and CYCS and UQCRH and CYC1 and UQCR10 and MT-CYB) or (UQCRC1 and UQCR11 and UQCRC2 and UQCRB and UQCRQ and UQCRFS1 and UQCRH and CYC1 and UQCR10 and MT-CYB)
Subsystem: Electron transport chain CIII

1. CIV MitoCore cytochrome c oxidase, EC 1.9.3.1
   Oxygen [mitochondrion] + 4 Ferrocytochrome c [mitochondrion] + 8 Proton Motive Force [mitochondrion] => 2 H2O [mitochondrion] + 4 Proton Motive Force [cytosol] + 4 Ferricytochrome c [mitochondrion]
   Genes: MT-CO1 and MT-CO2 and MT-CO3 and COX4I1 and COX4I2 and COX5A and COX5B and COX6A1 and COX6A2 and COX6B1 and COX6B2 and COX6C and COX7A1 and COX7A2 and COX7A2L and COX7B and COX7C and COX7A2L and COX8A and COX8C
Subsystem: Electron transport chain CIV

1. CV MitoCore ATP synthase, EC 3.6.3.14, 3.6.3.10, 3.6.3.6, 7.1.2.2
   H [mitochondrion] + 2.7 Proton Motive Force [cytosol] + ADP [mitochondrion] + Orthophosphate [mitochondrion] <=> H2O [mitochondrion] + 2.7 Proton Motive Force [mitochondrion] + ATP [mitochondrion]
   Genes: (ATP5F1D and ATP5F1B and ATP5PB and ATP5F1E and ATP5F1A and ATP5PF and ATP5MC1 and ATP5F1C and ATP5MG and ATP5PD and ATP5ME and MT-ATP6 and MT-ATP8 and ATP5MF and ATP5PO and ATP5MGL) or (ATP5F1D and ATP5F1B and ATP5PB and ATP5F1E and ATP5MC2 and ATP5F1A and ATP5PF and ATP5F1C and ATP5MG and ATP5PD and ATP5ME and MT-ATP6 and MT-ATP8 and ATP5MF and ATP5PO and ATP5MGL) or (ATP5F1D and ATP5F1B and ATP5PB and ATP5F1E and ATP5F1A and ATP5MC3 and ATP5PF and ATP5F1C and ATP5MG and ATP5PD and ATP5ME and MT-ATP6 and MT-ATP8 and ATP5MF and ATP5PO and ATP5MGL) or (ATP5F1D and ATP5F1B and ATP5PB and ATP5F1E and ATP5MC2 and ATP5F1A and ATP5MC3 and ATP5PF and ATP5MJ and ATP5MC1 and ATP5F1C and ATP5MG and ATP5PD and ATP5ME and ATP5MK and ENSG00000180389 and MT-ATP6 and MT-ATP8 and ATP5MF and ATP5PO and ATP5MGL)
Subsystem: Electron transport chain CV

1. ACONT Citrate -> Isocitrate, EC 4.2.1.3
   Citrate <=> Isocitrate  (cytosol)
   Genes: ACO1
2. ICDHy Isocitrate + NADP(+) -> 2-oxoglutarate + CO(2) + NADPH, EC 1.1.1.42
   NADP + Isocitrate <=> NADPH + 2-Oxoglutarate + CO2  (cytosol)
   Genes: IDH1
Subsystem: Reductive carboxylation

1. ACITL ATP + Citrate + CoA --> ADP + Orthophosphate + Acetyl-CoA + Oxaloacetate, EC 2.3.3.8, 4.1.3.6
   ATP + CoA + Citrate => ADP + Orthophosphate + Acetyl-CoA + Oxaloacetate  (cytosol)
   Genes: ACLY
Subsystem: Reductive carboxylation / Acetyl-CoA production for biosynthesis

1. G3PD1 sn-Glycerol 3-phosphate + NAD+ --> Glycerone phosphate + NADH + H+, EC 1.1.1.8, 1.1.1.94, 1.1.5.3
   NAD + sn-Glycerol 3-phosphate <=> H + NADH + Glycerone phosphate  (cytosol)
   Genes: GPD1 or GPD1L
2. r0205 sn-Glycerol 3-phosphate + Ubiquinone --> Glycerone phosphate + Ubiquinol, EC 1.1.5.3
   Ubiquinone [mitochondrion] + sn-Glycerol 3-phosphate [cytosol] => Glycerone phosphate [cytosol] + Ubiquinol [mitochondrion]
   Genes: GPD2
Subsystem: Glycerol phosphate shuttle

1. ACACT1rm 2 Acetyl-CoA --> CoA + Acetoacetyl-CoA, EC 2.3.1.9
   2 Acetyl-CoA <=> CoA + Acetoacetyl-CoA  (mitochondrion)
   Genes: ACAT1 or ACAT2
Subsystem: FA and ketone body metabolism / Ketogenesis

1. FACOAL40im ATP + Butanoic acid + CoA --> AMP + Diphosphate + Butanoyl-CoA, EC 6.2.1.2, 6.2.1.1, 6.2.1.17, 6.2.1.3
   ATP + CoA + Butanoic acid => AMP + Diphosphate + Butanoyl-CoA  (mitochondrion)
   Genes: ACSM3 or ACSM6 or ACSM2B or ACSM1 or ACSM5 or ACSM2A or ACSM4
Subsystem: Butanoate metabolism

1. BDHm (R)-3-Hydroxybutanoate + NAD+ --> Acetoacetate + NADH + H+, EC 1.1.1.30
   NAD + (R)-3-Hydroxybutanoate <=> H + NADH + Acetoacetate  (mitochondrion)
   Genes: BDH1 or BDH2
2. OCOAT1m Succinyl-CoA + Acetoacetate --> Succinate + Acetoacetyl-CoA, EC 2.8.3.5, 2.8.3.18
   Acetoacetate + Succinyl-CoA <=> Acetoacetyl-CoA + Succinate  (mitochondrion)
   Genes: OXCT1 or OXCT2
Subsystem: Ketone bodies - degradation

1. HMGCOASim Acetyl-CoA + H2O + Acetoacetyl-CoA --> S)-3-Hydroxy-3-methylglutaryl-CoA + CoA, EC 2.3.3.10
   H2O + Acetyl-CoA + Acetoacetyl-CoA => H + CoA + (S)-3-Hydroxy-3-methylglutaryl-CoA  (mitochondrion)
   Genes: HMGCS2 or HMGCS1 Closed in the default model.
Subsystem: Ketogenesis

1. HMGLm (S)-3-Hydroxy-3-methylglutaryl-CoA --> Acetyl-CoA + Acetoacetate, EC 4.1.3.4
   (S)-3-Hydroxy-3-methylglutaryl-CoA => Acetyl-CoA + Acetoacetate  (mitochondrion)
   Genes: HMGCL or HMGCLL1
Subsystem: Ketogenesis / Leucine degradation

1. MMCDm (S)-Methylmalonyl-CoA --> Propanoyl-CoA + CO2, EC 4.1.1.41, 4.1.1.9, 4.1.1.94, 7.2.4.3
   H + (S)-Methylmalonyl-CoA => CO2 + Propanoyl-CoA  (mitochondrion)
   Genes: ECHDC1 or MLYCD
2. RE2649M H20 + Propanoyl-CoA  -> Propanoate + CoA + H+, EC 3.1.2.2, 2.3.1.226, 2.3.1.30, 2.3.3.13, 3.1.2.17, 3.1.2.18, 3.1.2.20, 3.1.2.23
   H2O + Propanoyl-CoA <=> H + CoA + Propanoate  (mitochondrion)
   Genes: ACOT2
Subsystem: Propanoate synthesis

1. THRD L L-Threonine --> 2-Oxobutanoate + Ammonia, EC 4.3.1.19, 4.3.1.17
   L-Threonine => Ammonia + 2-Oxobutanoate  (cytosol)
   Genes: SDS or SDSL
2. r1155 2-oxobutanoate transport into mitochondrion
   H [cytosol] + 0.18 Proton Motive Force [cytosol] + 2-Oxobutanoate [cytosol] => H [mitochondrion] + 0.18 Proton Motive Force [mitochondrion] + 2-Oxobutanoate [mitochondrion]
   Genes: SLC16A8 or SLC16A6 or SLC16A7 or SLC16A3 or SLC16A1 or SLC16A4 or SLC16A5
Subsystem: Threonine degradation

1. r1154 2-Oxobutanoate + CoA + NAD+ --> Propanoyl-CoA + NADH + CO2, EC 1.2.4.4, 2.3.1.168, 1.8.1.4
   NAD + 2-Oxobutanoate + CoA => NADH + CO2 + Propanoyl-CoA  (mitochondrion)
   Genes: BCKDHA and BCKDHB and DBT and DLD
2. 2HBO 2-Hydroxybutanoic acid + NAD+ --> 2-Oxobutanoate + NADH + H+, EC 1.1.1.27, 1.1.1.272, 1.1.1.28
   NAD + 2-Hydroxybutanoic acid <=> H + NADH + 2-Oxobutanoate  (cytosol)
   Genes: LDHB or LDHC or LDHAL6A or LDHAL6B
Subsystem: Threonine and Methionine degradation

1. CYSTS L-Serine + L-Homocysteine --> L-Cystathionine + H2O, EC 4.2.1.22
   Homocysteine + L-Serine <=> H2O + L-Cystathionine  (cytosol)
   Genes: CBS
2. CYSTGL L-Cystathionine + H2O --> L-Cysteine + Ammonia + 2-Oxobutanoate, EC 4.4.1.1
   H2O + L-Cystathionine => Ammonia + 2-Oxobutanoate + L-Cysteine  (cytosol)
   Genes: CTH
Subsystem: Methionine and Serine degradation

1. r0193 L-Cysteine + H2O --> Hydrogen sulfide + Pyruvate + Ammonia, EC 4.4.1.1, 4.1.99.1, 4.4.1.11, 4.4.1.13, 4.4.1.28, 4.4.1.3, 4.4.1.8
   H2O + L-Cysteine => Ammonia + H + Pyruvate + Hydrogen sulfide  (cytosol)
   Genes: CTH
Subsystem: Cysteine degradation III

1. 2OXOADOXm 2-Oxoadipate + CoA + NAD+ --> Glutaryl-CoA + CO2 + NADH + H+, EC 1.2.4.2, 2.3.1.61, 1.8.1.4, 1.2.1.105, 1.2.1.52
   NAD + 2-Oxoadipate + CoA => NADH + CO2 + Glutaryl-CoA  (mitochondrion)
   Genes: (DLD and OGDH and DLST) or (OGDH and DLST) or (DLST and DHTKD1)
2. r0541 Glutaryl-CoA + Q --> QH2 + Crotonoyl-CoA + CO2, EC 1.3.8.6
   H + Glutaryl-CoA + Ubiquinone => CO2 + Crotonoyl-CoA + Ubiquinol  (mitochondrion)
   Genes: GCDH
Subsystem: Tryptophan / Lysine Metabolism

1. PROD2mB MitoCore Proline + Q --> (S)-1-Pyrroline-5-carboxylate + QH2, EC 1.5.5.2, 1.5.99.8
   Ubiquinone + L-Proline => H + Ubiquinol + (S)-1-Pyrroline-5-carboxylate  (mitochondrion)
   Genes: PRODH or PRODH2
Subsystem: Proline degradation

1. G5SADrm L-Glutamate 5-semialdehyde --> (S)-1-Pyrroline-5-carboxylate + H2O
   L-Glutamate 5-semialdehyde <=> H2O + H + (S)-1-Pyrroline-5-carboxylate  (mitochondrion)
   Genes: ALDH4A1
Subsystem: Proline degradation/synthesis

1. r0074 L-Glutamate 5-semialdehyde + NAD+ + H2O --> L-Glutamate + NADH + H+, EC 1.2.1.88, 1.2.1.24, 1.2.1.5, 1.5.1.12
   H2O + NAD + L-Glutamate 5-semialdehyde => 2 H + NADH + L-Glutamate  (mitochondrion)
   Genes: ALDH4A1
Subsystem: Proline / ornithine degradation

1. ORNTArm L-Ornithine + 2-Oxoglutarate --> L-Glutamate 5-semialdehyde + L-Glutamate, EC 2.6.1.13, 2.6.1.11
   2-Oxoglutarate + L-Ornithine <=> L-Glutamate + L-Glutamate 5-semialdehyde  (mitochondrion)
   Genes: OAT
Subsystem: Ornithine degradation

1. 4ABUTtm 4-aminobutanoate (GABA) mitochondrial transport
   4-Aminobutanoate [cytosol] <=> 4-Aminobutanoate [mitochondrion]
   Genes: unknown gene
Subsystem: GABA shunt - transport

1. GLUDxm L-Glutamate + NAD+ + H2O --> 2-Oxoglutarate + NH3 + NADH + H+, EC 1.4.1.3
   H2O + NAD + L-Glutamate => Ammonia + H + NADH + 2-Oxoglutarate  (mitochondrion)
   Genes: GLUD1 or GLUD2
2. GLUDym L-Glutamate + NADP+ + H2O --> 2-Oxoglutarate + NH3 + NADPH + H+, EC 1.4.1.3, 1.4.1.13, 1.4.1.4
   H2O + NADP + L-Glutamate => Ammonia + H + NADPH + 2-Oxoglutarate  (mitochondrion)
   Genes: GLUD1 or GLUD2
Subsystem: Glutamate degradation/synthesis

1. GLUDxi L-Glutamate + NAD+ + H2O --> 2-Oxoglutarate + NH3 + NADH + H+, EC 1.4.1.3, 1.4.1.14, 1.4.1.2, 1.4.1.4
   H2O + NAD + L-Glutamate => Ammonia + H + NADH + 2-Oxoglutarate  (cytosol)
   Genes: GLUD1 or GLUD2
2. GLUDy L-Glutamate + NADP+ + H2O --> 2-Oxoglutarate + NH3 + NADPH + H+, EC 1.4.1.3, 1.4.1.13, 1.4.1.4
   H2O + NADP + L-Glutamate => Ammonia + H + NADPH + 2-Oxoglutarate  (cytosol)
   Genes: GLUD1 or GLUD2
Subsystem: Glutamate degradation/synthesis - cytosolic

1. GLNS ATP + L-Glutamate + NH3 --> ADP + Orthophosphate + L-Glutamine, EC 6.3.1.2
   Ammonia + ATP + L-Glutamate => H + ADP + Orthophosphate + L-Glutamine  (cytosol)
   Genes: GLUL
Subsystem: Glutamine synthesis

1. GLUNm L-Glutamine + H2O --> L-Glutamate + NH3, EC 3.5.1.2, 1.4.1.13, 1.4.1.14, 1.4.7.1, 2.4.2.14, 3.5.1.38, 4.3.3.6, 6.3.4.2, 6.3.5.2, 6.3.5.4, 6.3.5.5, 6.3.5.7
   H2O + L-Glutamine => Ammonia + L-Glutamate  (mitochondrion)
   Genes: GLS or GLS2
Subsystem: Glutamine degradation

1. GLUN MitoCore L-Glutamine + H2O --> L-Glutamate + NH3, EC 3.5.1.2
   H2O + L-Glutamine => Ammonia + L-Glutamate  (cytosol)
   Genes: GLS or CAD
Subsystem: Glutamine degradation - cytosolic

1. r0060 L-Serine --> Pyruvate + Ammonia, EC 4.3.1.17, 4.3.1.19
   L-Serine => Ammonia + Pyruvate  (cytosol)
   Genes: SDS or SRR or SDSL
Subsystem: Serine degradation

1. CBPSam 2 ATP + Ammonia + HCO3 --> 2 ADP + Orthophosphate + Carbamoyl phosphate, EC 6.3.4.16, 6.3.5.5
   Ammonia + 2 ATP + HCO3- => 2 H + 2 ADP + Orthophosphate + Carbamoyl phosphate  (mitochondrion)
   Genes: CPS1
2. OCBTm Carbamoyl phosphate + L-Ornithine --> Orthophosphate + L-Citrulline, EC 2.1.3.3, 2.1.3.6
   L-Ornithine + Carbamoyl phosphate => H + Orthophosphate + L-Citrulline  (mitochondrion)
   Genes: OTC
Subsystem: Citrulline biosynthesis

1. NOS1 L-Arginine + Oxygen + NADPH + H+ --> N-(omega)-Hydroxyarginine + NADP+ + H2O, EC 1.14.13.39
   Oxygen + H + NADPH + L-Arginine => H2O + NADP + N(omega)-Hydroxyarginine  (cytosol)
   Genes: NOS2 or NOS1 or NOS3
2. NOS2 NADPH + 2 N-(omega)-Hydroxyarginine + 2 Oxygen + H+ --> NADP+ + 2 Nitric oxide + 2 L-Citrulline + 2 H2O, EC 1.14.13.39
   Oxygen + NADPH + N(omega)-Hydroxyarginine => H2O + H + NADP + L-Citrulline + Nitric oxide  (cytosol)
   Genes: NOS2 or NOS1 or NOS3
Subsystem: NOS Signalling

1. r0129 Glutathione + H2O --> Cys-Gly + L-Glutamate, EC 3.4.19.13
   H2O + Glutathione => L-Glutamate + Cys-Gly  (cytosol)
   Genes: GGT6 or GGT7 or GGT5 or GGT1 or GGTLC2 or GGTLC3
2. AMPTASECG Cys-Gly + H2O --> L-Cysteine + Glycine, EC 3.4.11.2, 3.4.11.1, 3.4.11.23, 3.4.13.18
   H2O + Cys-Gly => Glycine + L-Cysteine  (cytosol)
   Genes: ANPEP or LAP3 or NPEPPS
Subsystem: Glutathione degradation

1. GLUCYS ATP + L-Glutamate + L-Cysteine --> ADP + Orthophosphate + gamma-L-Glutamyl-L-cysteine, EC 6.3.2.2
   ATP + L-Glutamate + L-Cysteine => H + ADP + Orthophosphate + gamma-L-Glutamyl-L-cysteine  (cytosol)
   Genes: GCLC or (GCLC and GCLM)
2. GTHS ATP + gamma-L-Glutamyl-L-cysteine + Glycine --> ADP + Orthophosphate + Glutathione, EC 6.3.2.3
   ATP + Glycine + gamma-L-Glutamyl-L-cysteine => H + ADP + Orthophosphate + Glutathione  (cytosol)
   Genes: GSS
Subsystem: Glutathione synthesis

1. r0399 Tetrahydrobiopterin + L-Phenylalanine + Oxygen --> Dihydrobiopterin + L-Tyrosine + H2O, EC 1.14.16.1
   Oxygen + Tetrahydrobiopterin + L-Phenylalanine => H2O + Dihydrobiopterin + L-Tyrosine  (cytosol)
   Genes: PAH
2. DHPR Dihydrobiopterin + NADH + H+ --> Tetrahydrobiopterin + NAD+, EC 1.5.1.34
   H + NADH + Dihydrobiopterin <=> NAD + Tetrahydrobiopterin  (cytosol)
   Genes: QDPR
Subsystem: Phenylalanine degradation

1. ASNS1 ATP + L-Aspartate + L-Glutamine + H2O --> AMP + Diphosphate + L-Asparagine + L-Glutamate, EC 6.3.5.4
   H2O + ATP + L-Aspartate + L-Glutamine => H + L-Glutamate + AMP + Diphosphate + L-Asparagine  (cytosol)
   Genes: ASNS
Subsystem: Asparagine synthesis

1. r0127 L-Asparagine + H2O --> L-Aspartate + Ammonia, EC 3.5.1.1
   H2O + L-Asparagine => Ammonia + L-Aspartate  (cytosol)
   Genes: ASPG or ASRGL1
Subsystem: Asparagine degradation

1. ASP1DC L-Aspartate --> beta-Alanine + CO2, EC 4.1.1.11, 4.1.1.15
   H + L-Aspartate => CO2 + beta-Alanine  (cytosol)
   Genes: GADL1 or GAD1 or GAD2 Closed in the default model.
Subsystem: Beta-alanine synthesis

1. CKc ATP + Creatine --> ADP + Phosphocreatine, EC 2.7.3.2
   ATP + Creatine <=> ADP + Phosphocreatine  (cytosol)
   Genes: CKB or CKM or CKMT2 or CKMT1A or CKMT1B
2. CK ATP + Creatine --> ADP + Phosphocreatine, EC 2.7.3.2
   ATP + Creatine <=> ADP + Phosphocreatine  (mitochondrion)
   Genes: CKMT2 or CKM or CKB or CKMT1A or CKMT1B
Subsystem: Creatine ATP buffer

1. ACOAHi Acetyl-CoA + H2O --> CoA + Acetate, EC 3.1.2.1
   H2O + Acetyl-CoA => H + CoA + Acetate  (cytosol)
   Genes: ACOT12
Subsystem: Acetate production